One subsystem of KBase model GCF_000196255.1, a genome-scale metabolic model of Photobacterium profundum SS9: 13 reactions and 12 genes.
The model file names no subsystems; reactions are grouped by the subsystem or pathway that their identifiers have in BiGG, VMH, KEGG or MetaCyc, so a group may be only a fragment of its pathway.

1. chorismate:L-glutamine aminotransferase, EC 2.6.1.85
   L-Glutamine + Chorismate <-> L-Glutamate + ADC  (cytosol)
   Genes: PBPR_RS01475 or PBPR_RS12645 or PBPR_RS12260
   KEGG R01716

2. 7,8-dihydropteroate:L-glutamate ligase (ADP-forming), EC 6.3.2.12, 6.3.2.17
   ATP + L-Glutamate + Dihydropteroate -> ADP + Phosphate + H+ + Dihydrofolate  (cytosol)
   Genes: PBPR_RS13490
   KEGG R02237

3. Tetrahydrofolate:L-glutamate gamma-ligase (ADP-forming), EC 6.3.2.17
   ATP + L-Glutamate + Tetrahydrofolate -> ADP + Phosphate + H+ + THF-L-glutamate  (cytosol)
   Genes: PBPR_RS13490
   KEGG R00942

4. 4-amino-4-deoxychorismate pyruvate-lyase, EC 4.1.3.38
   ADC -> Pyruvate + H+ + ABEE  (cytosol)
   Genes: PBPR_RS06070
   KEGG R05553

5. 2-amino-4-hydroxy-6-hydroxymethyl-7,8-dihydropteridine-diphosphate:4-aminobenzoate 2-amino-4-hydroxydihydropteridine-6-methenyltransferase, EC 2.5.1.15
   ABEE + 2-Amino-4-hydroxy-6-hydroxymethyl-7-8-dihydropteridinediphosphate -> PPi + H+ + Dihydropteroate  (cytosol)
   Genes: PBPR_RS03080
   KEGG R03067

6. 2-amino-4-hydroxy-6-hydroxymethyl-7,8-dihydropteridine:4-aminobenzoate 2-amino-4-hydroxydihydropteridine-6-methenyltransferase, EC 2.5.1.15
   ABEE + 6-hydroxymethyl dihydropterin <-> H2O + Dihydropteroate  (cytosol)
   Genes: PBPR_RS03080
   KEGG R03066

7. GTP 8,9-hydrolase, EC 3.5.4.16
   H2O + GTP -> Formamidopyrimidine nucleoside triphosphate  (cytosol)
   Genes: PBPR_RS10195
   KEGG R00428

8. formamidopyrimidine nucleoside triphosphate amidohydrolase, EC 3.5.4.16
   H2O + Formamidopyrimidine nucleoside triphosphate <-> Formate + H+ + 2,5-Diaminopyrimidine nucleoside triphosphate  (cytosol)
   Genes: PBPR_RS10195
   KEGG R05046

9. 2,5-Diaminopyrimidine nucleoside triphosphate mutase, EC 3.5.4.16
   2,5-Diaminopyrimidine nucleoside triphosphate <-> 2,5-Diamino-6-(5'-triphosphoryl-3',4'-trihydroxy-2'-oxopentyl)- amino-4-oxopyrimidine  (cytosol)
   Genes: PBPR_RS10195
   KEGG R05048

10. 2-Amino-4-hydroxy-6-(erythro-1,2,3-trihydroxypropyl) dihydropteridine triphosphate hydrolase, EC 3.5.4.16
   2,5-Diamino-6-(5'-triphosphoryl-3',4'-trihydroxy-2'-oxopentyl)- amino-4-oxopyrimidine -> H2O + 7,8-Dihydroneopterin 3'-triphosphate  (cytosol)
   Genes: PBPR_RS10195
   KEGG R04639

11. 2-Amino-4-hydroxy-6-(erythro-1,2,3-trihydroxypropyl) dihydropteridine triphosphate phosphohydrolase (alkaline optimum), EC 3.1.3.1
   3 H2O + 7,8-Dihydroneopterin 3'-triphosphate -> 3 Phosphate + 3 H+ + Dihydroneopterin  (cytosol)
   Genes: PBPR_RS20085 and PBPR_RS20155
   KEGG R04620

12. 2-amino-4-hydroxy-6-(D-erythro-1,2,3-trihydroxypropyl)-7,8-dihydropteridine glycolaldehyde-lyase, EC 4.1.2.25
   Dihydroneopterin <-> Glycolaldehyde + 6-hydroxymethyl dihydropterin  (cytosol)
   Genes: PBPR_RS02245
   KEGG R03504

13. ATP:2-amino-4-hydroxy-6-hydroxymethyl-7,8-dihydropteridine 6'-pyrophosphotransferase, EC 2.7.6.3
   ATP + 6-hydroxymethyl dihydropterin <-> AMP + H+ + 2-Amino-4-hydroxy-6-hydroxymethyl-7-8-dihydropteridinediphosphate  (cytosol)
   Genes: PBPR_RS16140 and PBPR_RS02250
   KEGG R03503

Subsystem: Folate biosynthesis